Path2Models BMID000000142688: Glutathione metabolism
Organism: Tepidanaerobacter acetatoxydans (strain DSM 21804 / JCM 16047 / Re1)
5 reactions and 5 genes.
The model assigns no subsystems; reactions are grouped by the KEGG pathway of their KEGG reaction, so a group may be only a fragment of its pathway. Arrows are two-way because the pipeline did not curate directions.

- CO(2) + D-ribulose 5-phosphate(2-) + NADPH <-> 6-phosphonatooxy-D-gluconate + NADP(+) in the intracellular. 6-phospho-D-gluconate:NADP+ 2-oxidoreductase (decarboxylating) (EC 1.1.1.-, 1.1.1.44), encoded by TEPIRE1_20190.
- CO(2) + 2-oxoglutarate + NADPH <-> NADP(+) + isocitrate(3-) in the intracellular. Isocitrate:NADP+ oxidoreductase (decarboxylating) (EC 1.1.1.42), encoded by TEPIRE1_1800 or TEPIRE1_26190.
- H(+) + 5'-S-methyl-5'-thioadenosine + spermine(4+) <-> spermidine(3+) + S-adenosylmethioninaminium in the intracellular. S-adenosylmethioninamine:spermidine 3-aminopropyltransferase (EC 2.5.1.16, 2.5.1.22), encoded by TEPIRE1_15300 or TEPIRE1_29510.
- H(+) + spermidine(3+) + 5'-S-methyl-5'-thioadenosine <-> putrescine + S-adenosylmethioninaminium in the intracellular. S-adenosylmethioninamine:putrescine 3-aminopropyltransferase (EC 2.5.1.16), encoded by TEPIRE1_15300 or TEPIRE1_29510.
- H(+) + 5'-S-methyl-5'-thioadenosine + aminopropylcadaverine <-> S-adenosylmethioninaminium + cadaverine in the intracellular. S-adenosylmethioninamine:cadaverine 3-aminopropyltransferase (EC 2.5.1.16), encoded by TEPIRE1_15300 or TEPIRE1_29510.

Genes: TEPIRE1_20190, TEPIRE1_15300, TEPIRE1_29510, TEPIRE1_1800, TEPIRE1_26190